Result_H_sapiens_RECON1 (ankueken/SCC): Fatty acid oxidation
Organism: Homo sapiens
28 reactions and 5 genes.

- 6 H2O + 6 CoA + 6 NAD+ + 6 FAD + Tetradecanoyl-CoA (n-C14:0CoA) => 6 H+ + 6 NADH + 7 Acetyl-CoA + 6 FADH2 in the mitochondrion. Beta oxidation of long chain fatty acid, encoded by ACADS or ACADM.
- 6 H2O + 6 CoA + 6 NAD+ + 6 FAD + Ptdcacoa c => 6 H+ + 6 NADH + 6 Acetyl-CoA + Propanoyl-CoA + 6 FADH2 in the mitochondrion. Beta oxidation of long chain fatty acid (odd chain), encoded by ACADS or ACADM.
- 4 H2O + 4 CoA + 4 NAD+ + 3 FAD + Hexadecenoyl-CoA (n-C16:1CoA) => 4 H+ + 4 NADH + 4 Acetyl-CoA + 3 FADH2 + Octanoyl-CoA (n-C8:0CoA) in the mitochondrion. Beta oxidation  fatty acid, encoded by ACADS or ACADM.
- 3 H2O + 3 CoA + 3 NAD+ + 3 FAD + Octanoyl-CoA (n-C8:0CoA) => 3 H+ + 3 NADH + 4 Acetyl-CoA + 3 FADH2 in the mitochondrion. Beta oxidation of med/long chain fatty acid, encoded by ACADS or ACADM.
- 7 H2O + 7 CoA + 7 NAD+ + 7 FAD + Hpdcacoa c => 7 H+ + 7 NADH + 7 Acetyl-CoA + Propanoyl-CoA + 7 FADH2 in the mitochondrion. Beta oxidation of long chain fatty acid (odd chain), encoded by ACADM.
- 5 H2O + 5 CoA + 5 NAD+ + 4 FAD + Trans-Octadec-2-enoyl-CoA => 5 H+ + 5 NADH + 5 Acetyl-CoA + 4 FADH2 + Octanoyl-CoA (n-C8:0CoA) in the mitochondrion. Beta oxidation  fatty acid, encoded by ACADS or ACADM.
- 5 H2O + 5 CoA + 5 NAD+ + 4 FAD + Vacccoa c => 5 H+ + 5 NADH + 5 Acetyl-CoA + 4 FADH2 + Octanoyl-CoA (n-C8:0CoA) in the mitochondrion. Beta oxidation  fatty acid, encoded by ACADS or ACADM.
- 5 H2O + 5 CoA + 5 NAD+ + 4 FAD + Octadecenoyl-CoA (n-C18:1CoA) => 5 H+ + 5 NADH + 5 Acetyl-CoA + 4 FADH2 + Octanoyl-CoA (n-C8:0CoA) in the mitochondrion. Beta oxidation  fatty acid, encoded by ACADM or ACADS.
- 5 H2O + 5 CoA + 5 NAD+ + 3 FAD + Lnlccoa c => 5 H+ + 5 NADH + 5 Acetyl-CoA + 3 FADH2 + Octanoyl-CoA (n-C8:0CoA) in the mitochondrion. Beta oxidation of fatty acid, encoded by ACADM or ACADS.
- 5 H2O + 5 CoA + 5 NAD+ + 3 FAD + Lneldccoa c => 5 H+ + 5 NADH + 5 Acetyl-CoA + 3 FADH2 + Octanoyl-CoA (n-C8:0CoA) in the mitochondrion. Beta oxidation of fatty acid, encoded by ACADM or ACADS.
- 5 H2O + 5 CoA + 5 NAD+ + 2 FAD + Lnlncacoa c => 5 H+ + 5 NADH + 5 Acetyl-CoA + 2 FADH2 + Octanoyl-CoA (n-C8:0CoA) in the mitochondrion. Beta oxidation of fatty acid, encoded by ACADM or ACADS.
- H2O + CoA + NAD+ + FAD + Arachidyl coenzyme A => H+ + NADH + Acetyl-CoA + FADH2 + Stearoyl-CoA (n-C18:0CoA) in the mitochondrion. Beta oxidation of long chain fatty acid, encoded by ACADS or ACADM.
- H2O + CoA + NAD+ + FAD + Stearoyl-CoA (n-C18:0CoA) => H+ + NADH + Acetyl-CoA + FADH2 + Palmitoyl-CoA (n-C16:0CoA) in the mitochondrion. Beta oxidation of long chain fatty acid, encoded by ACADS or ACADS or ACADM or ACADM.
- 7 H2O + 7 CoA + 7 NAD+ + 7 FAD + Palmitoyl-CoA (n-C16:0CoA) => 7 H+ + 7 NADH + 8 Acetyl-CoA + 7 FADH2 in the mitochondrion. Beta oxidation of long chain fatty acid, encoded by ACADM or ACADS.
- 4 H2O + 4 CoA + 4 NAD+ + 4 FAD + Palmitoyl-CoA (n-C16:0CoA) => 4 H+ + 4 NADH + 4 Acetyl-CoA + 4 FADH2 + Octanoyl-CoA (n-C8:0CoA) in the mitochondrion. Beta oxidation of long chain fatty acid, encoded by ACADS or ACADM.
- H2O + CoA + NAD+ + FAD + Dlnlcgcoa c => H+ + NADH + Acetyl-CoA + FADH2 + Lnlncgcoa c in the mitochondrion. Beta oxidation of fatty acid, encoded by ACADS or ACADM.
- 5 H2O + 2 O2 + 5 CoA + 5 NAD+ + Lnlncgcoa c => 5 H+ + 5 NADH + 5 Acetyl-CoA + 2 Hydrogen peroxide + Octanoyl-CoA (n-C8:0CoA) in the mitochondrion. Beta oxidation of fatty acid, encoded by ACADM or ACADS.
- H2O + CoA + NAD+ + FAD + Eicostetcoa c => H+ + NADH + Acetyl-CoA + FADH2 + Strdnccoa c in the mitochondrion. Beta oxidation  fatty acid, encoded by ACADS or ACADM.
- 5 H2O + 5 CoA + 5 NAD+ + FAD + Strdnccoa c => 5 H+ + 5 NADH + 5 Acetyl-CoA + FADH2 + Octanoyl-CoA (n-C8:0CoA) in the mitochondrion. Beta oxidation of fatty acid, encoded by ACADM or ACADS.
- H2O + CoA + NAD+ + FAD + Adrncoa c => H+ + NADH + Acetyl-CoA + FADH2 + Arachdcoa c in the mitochondrion. Beta oxidation of long chain fatty acid, encoded by ACADM or ACADS.
- 9 H2O + 9 CoA + 9 NAD+ + 5 FAD + Arachdcoa c => 9 H+ + 9 NADH + 10 Acetyl-CoA + 5 FADH2 in the mitochondrion. Beta oxidation of long chain fatty acid, encoded by ACADM or ACADM or ACADS or ACADS.
- 2 H2O + 2 CoA + 2 NAD+ + Dcsptn1coa c => 2 H+ + 2 NADH + 2 Acetyl-CoA + Lnlncgcoa c in the mitochondrion. Beta oxidation of fatty acid, encoded by ACADM or ACADS.
- H2O + O2 + CoA + NAD+ + Dcsptn1coa c => H+ + NADH + Acetyl-CoA + Hydrogen peroxide + Tmndnccoa c in the mitochondrion. Beta oxidation of long chain fatty acid, encoded by ACADS or ACADM.
- H2O + CoA + NAD+ + Tmndnccoa c => H+ + NADH + Acetyl-CoA + Strdnccoa c in the mitochondrion. Beta oxidation of fatty acid, encoded by ACADM or ACADS.
- 10 H2O + 10 CoA + 10 NAD+ + 4 FAD + C226coa c => 10 H+ + 10 NADH + 11 Acetyl-CoA + 4 FADH2 in the mitochondrion. Beta oxidation of long chain fatty acid, encoded by ACADS or ACADM.
- H2O + CoA + NAD+ + C226coa c => H+ + NADH + Acetyl-CoA + Tmndnccoa c in the mitochondrion. Beta oxidation of long chain fatty acid, encoded by ACADS or ACADM.
- FADH2 + Etfox m => FAD + Etfrd m in the mitochondrion. Electron transfer flavoprotein, encoded by (ETFB and ETFA) or (ETFB and ETFA).
- Q10 c + Etfrd m => Q10h2 c + Etfox m in the mitochondrion. Electron transfer flavoprotein-ubiquinone oxidoreductase, encoded by ETFDH.